Purine metabolism in Xylella fastidiosa (strain 9a5c)
Subsystem of Path2Models BMID000000141977, a genome-scale metabolic model of Xylella fastidiosa (strain 9a5c). It holds 70 reactions and 52 genes.
The model assigns no subsystems; reactions are grouped by the KEGG pathway of their KEGG reaction, so a group may be only a fragment of its pathway. Arrows are two-way because the pipeline did not curate directions.

1. ATP:pyruvate 2-O-phosphotransferase, EC 2.7.1.40
   pyruvate + ATP ⇌ H(+) + ADP + phosphoenolpyruvate  (intracellular)
   Genes: XF0824 or XF0458 or XF1259

2. GTP:pyruvate 2-O-phosphotransferase, EC 2.7.1.40
   H(+) + pyruvate + GTP ⇌ H(+) + GDP(2-) + phosphoenolpyruvate  (intracellular)
   Genes: XF0824 or XF0458

3. 2'-Deoxyguanosine 5'-diphosphate:oxidized-thioredoxin 2'-oxidoreductase, EC 1.17.4.1
   thioredoxin + GDP(2-) ⇌ thioredoxin disulfide + H2O + dGDP  (intracellular)
   Genes: XF1196 or XF1197

4. ATP:dGMP phosphotransferase, EC 2.7.4.12, 2.7.4.8
   dGDP + ADP ⇌ ATP + dGMP(2-)  (intracellular)
   Genes: XF1503

5. 2'-Deoxyguanosine 5'-monophosphate phosphohydrolase, EC 3.1.3.2, 3.1.3.31, 3.1.3.5, 3.1.3.6, 3.6.1.11
   H2O + dGMP(2-) ⇌ 2'-deoxyguanosine + phosphate  (intracellular)
   Genes: XF0858 or XF2089

6. ATP:deoxyguanosine 5'-phosphotransferase, EC 2.7.1.113, 2.7.1.74
   H(+) + dGMP(2-) + ADP ⇌ ATP + 2'-deoxyguanosine  (intracellular)
   Genes: XF0858 or XF2089

7. 2'-Deoxyguanosine 5'-triphosphate diphosphohydrolase, EC 3.5.4.25, 3.6.1.-, 3.6.1.19, 3.6.1.23, 3.6.1.55, 3.6.1.56
   H2O + dGTP(3-) ⇌ H(+) + diphosphate(3-) + dGMP(2-)  (intracellular)
   Genes: XF1506

8. 5-phosphoribosylamine:diphosphate phospho-alpha-D-ribosyltransferase (glutamate-amidating), EC 2.4.2.14
   H2O + L-glutamine zwitterion + 5-phosphoribosyl diphosphate ⇌ diphosphate(3-) + 5-phosphonato-D-ribosylaminium(1-) + L-glutamate  (intracellular)
   Genes: XF1949

9. Xanthosine-5'-phosphate:L-glutamine amido-ligase (AMP-forming), EC 6.3.4.1, 6.3.5.2
   H2O + 5'-xanthylate(2-) + ATP + L-glutamine zwitterion ⇌ 2 H(+) + diphosphate(3-) + GMP(3-) + AMP + L-glutamate  (intracellular)
   Genes: XF0560 or XF2429

10. 5'-Phosphoribosylformylglycinamide:L-glutamine amido-ligase (ADP-forming), EC 6.3.5.3
   H2O + ATP + L-glutamine zwitterion + N(2)-formyl-N(1)-(5-phospho-D-ribosyl)glycinamide(2-) ⇌ H(+) + 2-(Formamido)-N1-(5-prime-phosphoribosyl)acetamidine + ADP + L-glutamate + phosphate  (intracellular)
   Genes: XF1423

11. 2-(Formamido)-N1-(5-phosphoribosyl)acetamidine cyclo-ligase (ADP-forming), EC 6.3.3.1
   H(+) + ATP + 2-(Formamido)-N1-(5-prime-phosphoribosyl)acetamidine ⇌ H(+) + 5-amino-1-(5-phosphonato-D-ribosyl)imidazol-3-ium + ADP + phosphate  (intracellular)
   Genes: XF0587

12. 5-amino-1-(5-phospho-D-ribosyl)imidazole:carbon-dioxide ligase (ADP-forming), EC 6.3.4.18
   2 H(+) + 5-carboxylatoamino-1-(5-O-phosphonato-D-ribosyl)imidazole(3-) + ADP + phosphate ⇌ ATP + 5-amino-1-(5-phosphonato-D-ribosyl)imidazol-3-ium + bicarbonate  (intracellular)
   Genes: XF2671

13. Xanthosine-5'-phosphate:ammonia ligase (AMP-forming), EC 6.3.4.1, 6.3.5.2
   2 H(+) + diphosphate(3-) + GMP(3-) + AMP ⇌ NH4(+) + 5'-xanthylate(2-) + ATP  (intracellular)
   Genes: XF0560 or XF2429

14. IMP:NAD+ oxidoreductase, EC 1.1.1.205
   H(+) + NADH(2-) + 5'-xanthylate(2-) ⇌ IMP(2-) + H2O + NAD(+)  (intracellular)
   Genes: XF2430

15. IMP:L-aspartate ligase (GDP-forming), EC 6.3.4.4
   H(+) + IMP(2-) + L-aspartate(1-) + GTP ⇌ 2 H(+) + GDP(2-) + N(6)-(1,2-dicarboxylatoethyl)-AMP(4-) + phosphate  (intracellular)
   Genes: XF0455

16. N6-(1,2-dicarboxyethyl)AMP AMP-lyase (fumarate-forming), EC 4.3.2.2
   AMP + fumarate(2-) ⇌ N(6)-(1,2-dicarboxylatoethyl)-AMP(4-)  (intracellular)
   Genes: XF1553

17. ATP:GMP phosphotransferase, EC 2.7.4.8
   H(+) + GMP(3-) + ATP ⇌ GDP(2-) + ADP  (intracellular)
   Genes: XF1503

18. guanosine-3',5'-bis(diphosphate) 3'-diphosphohydrolase, EC 3.1.7.2
   H(+) + guanosine 3',5'-bis(diphosphate) + H2O ⇌ diphosphate(3-) + GDP(2-)  (intracellular)
   Genes: XF0352

19. polyribonucleotide:phosphate guanylyltransferase, EC 2.7.7.8
   A 3'-phosphopolynucleotide + phosphate ⇌ GDP(2-) + A 3'-phosphopolynucleotide  (intracellular)
   Genes: XF0239

20. polyribonucleotide:phosphate adenylyltransferase, EC 2.7.7.8
   A 3'-phosphopolynucleotide + phosphate ⇌ A 3'-phosphopolynucleotide + ADP  (intracellular)
   Genes: XF0239

21. ATP:polynucleotide adenylyltransferase, EC 2.7.7.19, 2.7.7.48, 2.7.7.6
   ATP + A 3'-phosphopolynucleotide ⇌ diphosphate(3-) + A 3'-phosphopolynucleotide  (intracellular)
   Genes: XF1176 or XF1502 or XF2632 or XF2633

22. GTP:RNA guanylyltransferase (DNA-directed), EC 2.7.7.48, 2.7.7.6
   A 3'-phosphopolynucleotide + GTP ⇌ diphosphate(3-) + A 3'-phosphopolynucleotide  (intracellular)
   Genes: XF1176 or XF1502 or XF2632 or XF2633

23. ATP diphosphate-lyase (cyclizing; 3',5'-cyclic-AMP-forming), EC 4.6.1.1
   ATP ⇌ diphosphate(3-) + 3',5'-cyclic AMP(1-)  (intracellular)
   Genes: XF2357

24. Deoxyadenosine 5'-triphosphate:DNA deoxynucleotidyltransferase (DNA-directed), EC 2.7.7.7
   diphosphate(3-) + DNA ⇌ dATP + DNA  (intracellular)
   Genes: XF0002 or XF0136 or XF0204 or XF0676 or XF1103 or XF1807 or XF2157 or XF2178

25. ATP:dADP phosphotransferase, EC 2.7.4.6
   ATP + dADP ⇌ dATP + ADP  (intracellular)
   Genes: XF0458 or XF0824

26. dATP:pyruvate 2-O-phosphotransferase, EC 2.7.1.40
   pyruvate + dATP ⇌ H(+) + dADP + phosphoenolpyruvate  (intracellular)
   Genes: XF0824 or XF0458

27. 2'-Deoxyadenosine 5'-diphosphate:oxidized-thioredoxin 2'-oxidoreductase, EC 1.17.4.1
   thioredoxin + ADP ⇌ thioredoxin disulfide + H2O + dADP  (intracellular)
   Genes: XF1196 or XF1197

28. ATP:dAMP phosphotransferase, EC 2.7.4.11, 2.7.4.3
   dADP + ADP ⇌ ATP + dAMP  (intracellular)
   Genes: XF0275

29. 2'-Deoxyadenosine 5'-monophosphate phosphohydrolase, EC 3.1.3.5
   H2O + dAMP ⇌ 2'-deoxyadenosine + phosphate  (intracellular)
   Genes: XF0858 or XF2089

30. ATP:deoxyadenosine 5'-phosphotransferase, EC 2.7.1.74, 2.7.1.76
   H(+) + dAMP + ADP ⇌ ATP + 2'-deoxyadenosine  (intracellular)
   Genes: XF0858 or XF2089

31. dGTP:pyruvate 2-O-phosphotransferase, EC 2.7.1.40
   pyruvate + dGTP(3-) ⇌ H(+) + dGDP + phosphoenolpyruvate  (intracellular)
   Genes: XF0824 or XF0458

32. ATP:dGDP phosphotransferase, EC 2.7.4.6
   H(+) + ATP + dGDP ⇌ dGTP(3-) + ADP  (intracellular)
   Genes: XF0458 or XF0824

33. Deoxyguanosine 5'-triphosphate:DNA deoxynucleotidyltransferase (DNA-directed), EC 2.7.7.7
   diphosphate(3-) + DNA ⇌ dGTP(3-) + DNA  (intracellular)
   Genes: XF0002 or XF0136 or XF0204 or XF0676 or XF1103 or XF1807 or XF2157 or XF2178

34. IMP:diphosphate phospho-D-ribosyltransferase, EC 2.4.2.8
   hypoxanthine + 5-phosphoribosyl diphosphate ⇌ diphosphate(3-) + IMP(2-)  (intracellular)
   Genes: XF2354

35. Inosine 5'-monophosphate phosphohydrolase, EC 3.1.3.1, 3.1.3.31, 3.1.3.5
   inosine + phosphate ⇌ IMP(2-) + H2O  (intracellular)
   Genes: XF0858 or XF2089

36. Inosine 5'-triphosphate pyrophosphohydrolase, EC 3.6.1.-, 3.6.1.19, 3.6.1.8
   H2O + ITP(3-) ⇌ H(+) + diphosphate(3-) + IMP(2-)  (intracellular)
   Genes: XF0186 or XF1506

37. IMP 1,2-hydrolase (decyclizing), EC 2.1.2.3, 3.5.4.10
   IMP(2-) + H2O ⇌ 5-formamido-1-(5-phospho-D-ribosyl)imidazole-4-carboxamide(2-)  (intracellular)
   Genes: XF1975

38. 10-Formyltetrahydrofolate:5'-phosphoribosyl-5-amino-4-imidazolecarboxamide formyltransferase, EC 2.1.2.3
   10-formyltetrahydrofolate(2-) + 5-amino-1-(5-phospho-D-ribosyl)imidazole-4-carboxamide(2-) ⇌ 5-formamido-1-(5-phospho-D-ribosyl)imidazole-4-carboxamide(2-) + (6S)-5,6,7,8-tetrahydrofolate  (intracellular)
   Genes: XF1975 or XF0585

39. 5-formaminoimidazole-4-carboxamide-1-beta-D-ribofuranosyl 5'-monophosphate synthetase, EC 6.3.4.-
   ATP + 5-amino-1-(5-phospho-D-ribosyl)imidazole-4-carboxamide(2-) + formate ⇌ 5-formamido-1-(5-phospho-D-ribosyl)imidazole-4-carboxamide(2-) + ADP + phosphate  (intracellular)
   Genes: XF1975

40. 10-Formyltetrahydrofolate:5'-phosphoribosylglycinamide formyltransferase, EC 2.1.2.2
   H(+) + N(2)-formyl-N(1)-(5-phospho-D-ribosyl)glycinamide(2-) + (6S)-5,6,7,8-tetrahydrofolate ⇌ 10-formyltetrahydrofolate(2-) + N(1)-(5-phospho-D-ribosyl)glycinamide(1-)  (intracellular)
   Genes: XF0585 or XF1975

41. 5-Phospho-D-ribosylamine:glycine ligase (ADP-forming), EC 6.3.4.13
   H(+) + N(1)-(5-phospho-D-ribosyl)glycinamide(1-) + ADP + phosphate ⇌ glycine + ATP + 5-phosphonato-D-ribosylaminium(1-)  (intracellular)
   Genes: XF1976

42. 5'-Inosinate phosphoribohydrolase, EC 3.2.2.12
   hypoxanthine + D-ribose 5-phosphate ⇌ IMP(2-) + H2O  (intracellular)
   Genes: XF2354

43. XMP:pyrophosphate phosphoribosyltransferase, EC 2.4.2.22, 2.4.2.8
   9H-xanthine + 5-phosphoribosyl diphosphate ⇌ diphosphate(3-) + 5'-xanthylate(2-)  (intracellular)
   Genes: XF2354

44. GMP:diphosphate 5-phospho-alpha-D-ribosyltransferase, EC 2.4.2.22, 2.4.2.7, 2.4.2.8
   guanine + 5-phosphoribosyl diphosphate ⇌ diphosphate(3-) + GMP(3-)  (intracellular)
   Genes: XF2354

45. Guanosine 5'-monophosphate phosphohydrolase, EC 3.1.3.1, 3.1.3.2, 3.1.3.25, 3.1.3.31, 3.1.3.5, 3.1.3.6, 3.6.1.11
   guanosine + phosphate ⇌ GMP(3-) + H2O  (intracellular)
   Genes: XF0858 or XF2089

46. GTP diphosphohydrolase (diphosphate-forming), EC 3.5.4.25, 3.6.1.19, 3.6.1.55, 3.6.1.8, 3.6.1.9
   H2O + GTP ⇌ H(+) + diphosphate(3-) + GMP(3-)  (intracellular)
   Genes: XF0186 or XF1506

47. ATP:sulfate adenylyltransferase, EC 2.7.7.4
   H(+) + ATP + sulfate ⇌ diphosphate(3-) + adenosine 5'-phosphosulfate  (intracellular)
   Genes: XF1500 or XF1501

48. ATP:adenylylsulfate 3'-phosphotransferase, EC 2.7.1.25
   H(+) + 3'-phosphoadenosine-5'-phosphosulfate + ADP ⇌ adenosine 5'-phosphosulfate + ATP  (intracellular)
   Genes: XF1501 or XF0187

49. XTP pyrophosphohydrolase, EC 3.6.1.-, 3.6.1.19
   H(+) + diphosphate(3-) + 5'-xanthylate(2-) ⇌ XTP(3-) + H2O  (intracellular)
   Genes: XF1506

50. ATP diphosphohydrolase (diphosphate-forming), EC 3.6.1.8, 6.5.1.1, 6.5.1.3
   H2O + ATP ⇌ H(+) + diphosphate(3-) + AMP  (intracellular)
   Genes: XF0186

51. 2'-Deoxyinosine-5'-triphosphate pyrophosphohydrolase, EC 3.6.1.-, 3.6.1.19
   dITP + H2O ⇌ H(+) + diphosphate(3-) + dIMP  (intracellular)
   Genes: XF1506

52. GTP diphosphate-lyase (cyclizing; 3',5'-cyclic-GMP-forming), EC 4.6.1.1, 4.6.1.2
   diphosphate(3-) + 3',5'-cyclic GMP(1-) ⇌ GTP  (intracellular)
   Genes: XF2357

53. Xanthosine 5'-phosphate phosphohydrolase, EC 3.1.3.5
   H2O + 5'-xanthylate(2-) ⇌ xanthosine + phosphate  (intracellular)
   Genes: XF0858 or XF2089

54. ATP:GDP phosphotransferase, EC 2.7.4.6, 2.7.4.8
   H(+) + GTP + ADP ⇌ ATP + GDP(2-)  (intracellular)
   Genes: XF0458 or XF0824

55. ATP:D-ribose-5-phosphate diphosphotransferase, EC 2.7.6.1
   H(+) + AMP + 5-phosphoribosyl diphosphate ⇌ ATP + D-ribose 5-phosphate  (intracellular)
   Genes: XF2644

56. D-Ribose 1,5-phosphomutase, EC 5.4.2.2, 5.4.2.7
   alpha-D-ribose 1-phosphate(2-) ⇌ D-ribose 5-phosphate  (intracellular)
   Genes: XF0151 or XF0260

57. ADP-ribose ribophosphohydrolase, EC 3.6.1.-, 3.6.1.13, 3.6.1.21, 3.6.1.53
   H2O + ADP-D-ribose ⇌ 2 H(+) + AMP + D-ribose 5-phosphate  (intracellular)
   Genes: XF2008 or XF0188

58. 1-(5'-Phosphoribosyl)-5-amino-4-(N-succinocarboxamide)-imidazole AMP-lyase, EC 4.3.2.2
   (2S)-2-[5-amino-1-(5-O-phosphonato-beta-D-ribosyl)imidazole-4-carboxamido]succinate ⇌ 5-amino-1-(5-phospho-D-ribosyl)imidazole-4-carboxamide(2-) + fumarate(2-)  (intracellular)
   Genes: XF1553

59. 1-(5-Phosphoribosyl)-5-amino-4-carboxyimidazole:L-aspartate ligase (ADP-forming), EC 6.3.2.6
   H(+) + (2S)-2-[5-amino-1-(5-O-phosphonato-beta-D-ribosyl)imidazole-4-carboxamido]succinate + ADP + phosphate ⇌ ATP + L-aspartate(1-) + 5-amino-1-(5-phosphonato-D-ribosyl)imidazole-4-carboxylate  (intracellular)
   Genes: XF0205

60. 5-carboxyamino-1-(5-phospho-D-ribosyl)imidazole carboxymutase, EC 5.4.99.18
   5-amino-1-(5-phosphonato-D-ribosyl)imidazole-4-carboxylate ⇌ 5-carboxylatoamino-1-(5-O-phosphonato-D-ribosyl)imidazole(3-)  (intracellular)
   Genes: XF2672

61. ATP:ADP phosphatransferase, EC 2.4.2.12, 2.7.4.6, 3.6.4.10
   ATP + ADP ⇌ ATP + ADP  (intracellular)
   Genes: XF0458 or XF0824

62. ATP:AMP phosphotransferase, EC 2.7.4.3
   AMP + ATP ⇌ 2 ADP  (intracellular)
   Genes: XF0275

63. ATP:IDP phosphotransferase, EC 2.7.4.6
   H(+) + ATP + IDP ⇌ ITP(3-) + ADP  (intracellular)
   Genes: XF0458

64. guanosine 3'-diphosphate 5'-triphosphate 5'-phosphohydrolase, EC 3.6.1.11, 3.6.1.40
   2 H(+) + guanosine 3',5'-bis(diphosphate) + phosphate ⇌ H(+) + guanosine 3'-diphosphate 5'-triphosphate + H2O  (intracellular)
   Genes: XF2590

65. ATP:GTP 3'-diphosphotransferase, EC 2.7.6.5
   H(+) + AMP + guanosine 3'-diphosphate 5'-triphosphate ⇌ ATP + GTP  (intracellular)
   Genes: XF1316

66. P1,P4-bis(5'-adenosyl)-tetraphosphate nucleotidebisphosphohydrolase, EC 3.6.1.41
   2 H(+) + 2 ADP ⇌ P(1),P(4)-bis(5'-adenosyl) tetraphosphate(4-) + H2O  (intracellular)
   Genes: XF2150

67. ATP phosphohydrolase, EC 3.6.3.6
   H2O + ATP ⇌ H(+) + ADP + phosphate  (intracellular)
   Genes: XF0186

68. ATP:dIDP phosphotransferase, EC 2.7.4.6
   dIDP + ATP ⇌ dITP + ADP  (intracellular)
   Genes: XF0458

69. ATP:adenosine 5'-phosphotransferase, EC 2.7.1.20, 2.7.1.74
   H(+) + AMP + ADP ⇌ adenosine + ATP  (intracellular)
   Genes: XF0858 or XF2089

70. Adenosine 5'-monophosphate phosphohydrolase, EC 3.1.3.1, 3.1.3.2, 3.1.3.31, 3.1.3.5, 3.1.3.6, 3.6.1.11, 3.6.1.5, 3.6.1.9
   adenosine + phosphate ⇌ AMP + H2O  (intracellular)
   Genes: XF0858 or XF2089